adenosine deoxyribonucleotides de novo biosynthesis in Faecalibacterium taiwanense
Subsystem of faecalibacterium_taiwanense (brovolia/bacmodel), a genome-scale metabolic model of Faecalibacterium taiwanense. It holds 17 reactions and 3 genes.

1. ATP:2'-deoxy-5-hydroxymethylcytidine-5'-diphosphate phosphotransferase, EC 2.7.4.6
   ATP + 2'-Deoxy-5-hydroxymethylcytidine-5'-diphosphate <=> ADP + 2'-Deoxy-5-hydroxymethylcytidine-5'-triphosphate  (cytosol)
   Genes: scaffold5_size311984_64
   KEGG R00139; MetaNetX MNXR106405

2. ATP:UDP phosphotransferase, EC 2.7.4.6
   ATP + UDP <=> ADP + UTP  (cytosol)
   Genes: scaffold5_size311984_64
   KEGG R00156; MetaNetX MNXR101935

3. ATP:GDP phosphotransferase, EC 2.7.4.6
   ATP + GDP <=> ADP + GTP  (cytosol)
   Genes: scaffold5_size311984_64
   KEGG R00330; MetaNetX MNXR96119

4. ATP:nucleoside-diphosphate phosphotransferase, EC 2.7.4.6
   ATP + NDP <=> ADP + NTP  (cytosol)
   Genes: scaffold5_size311984_64
   KEGG R00331; MetaNetX MNXR106478

5. ATP:CDP phosphotransferase, EC 2.7.4.6
   ATP + CDP <=> ADP + CTP  (cytosol)
   Genes: scaffold5_size311984_64
   KEGG R00570; MetaNetX MNXR101936

6. ATP:IDP phosphotransferase, EC 2.7.4.6
   ATP + IDP <=> ADP + ITP  (cytosol)
   Genes: scaffold5_size311984_64
   KEGG R00722; MetaNetX MNXR101941

7. ATP:dTDP phosphotransferase, EC 2.7.4.6
   ATP + dTDP <=> ADP + TTP  (cytosol)
   Genes: scaffold5_size311984_64
   KEGG R02093; MetaNetX MNXR101937

8. ATP:dIDP phosphotransferase, EC 2.7.4.6
   ATP + dIDP <=> ADP + dITP  (cytosol)
   Genes: scaffold5_size311984_64
   KEGG R03530; MetaNetX MNXR101934

9. ATP:dADP phosphotransferase, EC 2.7.4.6
   ATP + dADP <=> ADP + dATP  (cytosol)
   Genes: scaffold5_size311984_64
   KEGG R01137; MetaNetX MNXR101940

10. ATP:dGDP phosphotransferase, EC 2.7.4.6
   ATP + dGDP <=> ADP + dGTP  (cytosol)
   Genes: scaffold5_size311984_64
   KEGG R01857; MetaNetX MNXR96118

11. ATP:dCDP phosphotransferase, EC 2.7.4.6
   ATP + dCDP <=> ADP + dCTP  (cytosol)
   Genes: scaffold5_size311984_64
   KEGG R02326; MetaNetX MNXR101939

12. ATP:dUDP phosphotransferase, EC 2.7.4.6
   ATP + dUDP <=> ADP + dUTP  (cytosol)
   Genes: scaffold5_size311984_64
   KEGG R02331; MetaNetX MNXR101938

13. 2'-Deoxyadenosine 5'-diphosphate:oxidized-thioredoxin 2'-oxidoreductase, EC 1.17.4.1
   ADP + trdrd => H2O + dADP + trdox  (cytosol)
   Genes: scaffold6_size222276_118 and scaffold6_size222276_119
   KEGG R02017; MetaNetX MNXR104060

14. 2'-Deoxyribonucleoside diphosphate:oxidized-thioredoxin 2'-oxidoreductase, EC 1.17.4.1
   H2O + trdox + 2'-Deoxyribonucleoside diphosphate <=> trdrd + Ribonucleoside diphosphate  (cytosol)
   Genes: scaffold6_size222276_118 and scaffold6_size222276_119
   KEGG R04294; MetaNetX MNXR108790

15. 2'-Deoxyguanosine 5'-diphosphate:oxidized-thioredoxin 2'-oxidoreductase, EC 1.17.4.1
   GDP + trdrd => H2O + dGDP + trdox  (cytosol)
   Genes: scaffold6_size222276_118 and scaffold6_size222276_119
   KEGG R02019; MetaNetX MNXR104062

16. 2'-Deoxyuridine 5'-diphosphate:oxidized-thioredoxin 2'-oxidoreductase, EC 1.17.4.1
   UDP + trdrd => H2O + dUDP + trdox  (cytosol)
   Genes: scaffold6_size222276_118 and scaffold6_size222276_119
   KEGG R02018; MetaNetX MNXR104066

17. 2'-Deoxycytidine diphosphate:oxidized-thioredoxin 2'-oxidoreductase, EC 1.17.4.1
   CDP + trdrd => H2O + dCDP + trdox  (cytosol)
   Genes: scaffold6_size222276_118 and scaffold6_size222276_119
   KEGG R02024; MetaNetX MNXR104064

Genes: scaffold5_size311984_64, scaffold6_size222276_118, scaffold6_size222276_119